modelManoli (SBGlab/Plastic_degradation_FLYCOP_II): Glyoxylate Metabolism
Organism: Pseudomonas putida KT2440
4 reactions and 4 genes.
The model file names no subsystems; reactions are grouped by the subsystem or pathway that their identifiers have in BiGG, VMH, KEGG or MetaCyc, so a group may be only a fragment of its pathway.

- H + 2 Glyoxylate => CO2 + 2 Hydroxy 3 oxopropanoate in the cytosol. glyoxalate carboligase (EC 4.1.1.47), encoded by PP_4297.
- ATP + R Glycerate => ADP + H + 3 Phospho D glycerate in the cytosol. glycerate kinase (EC 2.7.1.31), encoded by PP_3178.
- H + Nicotinamide adenine dinucleotide reduced + Glyoxylate => NAD+ + Glycolate in the cytosol. Glycolate dehydrogenase NAD (EC 1.1.1.26, 1.1.1.29, 1.1.1.79), encoded by PP_0762.
- H + Nicotinamide adenine dinucleotide phosphate reduced + Glyoxylate => NADP+ + Glycolate in the cytosol. Glycolate dehydrogenase NADP (EC 1.1.1.79), encoded by PP_4300.

Genes: PP_4297, PP_3178, PP_0762, PP_4300